One subsystem of model_modified (SysBioChalmers/EnzymeConstrained_humanModels), a genome-scale metabolic model of Homo sapiens: 19 reactions and 15 genes.

reaction | equation | compartment | EC | gene rule | PMID
HMR_3275 | FAD + linoleoyl-CoA -> FADH2 + trans,cis,cis-2,9,12-octadecatrienoyl-CoA | mitochondria | 1.3.8.7, 1.3.8.8, 1.3.8.9, 1.3.99.- | ACADVL or ACADM or ACAD9 | 8973539, 10407780, 11356167
HMR_3277 | H2O + trans,cis,cis-2,9,12-octadecatrienoyl-CoA -> (3S)-3-hydroxylinoleoyl-CoA | mitochondria | 4.2.1.17 | HADHA and EHHADH and ECHS1 | 9920399, 10407780, 7923814, 9568246
HMR_3278 | (3S)-3-hydroxylinoleoyl-CoA + NAD+ -> 3-oxolinoleoyl-CoA + H+ + NADH | mitochondria | 1.1.1.35, 1.1.1.211 | HSD17B10 and HADHA and HADH | 7846063
HMR_3279 | 3-oxolinoleoyl-CoA + CoA -> acetyl-CoA + cis,cis-palmito-7,10-dienoyl-CoA | mitochondria | 2.3.1.16, 1.1.1.211 | HADHA and HADHB and ACAA2 | 10407780, 9920399, 7923814, 9568246
HMR_3280 | cis,cis-palmito-7,10-dienoyl-CoA + FAD -> FADH2 + trans,cis,cis-2,7,10-hexadecatrienoyl-CoA | mitochondria | 1.3.8.7, 1.3.8.8, 1.3.8.9, 1.3.99.- | ACADVL or ACADM or ACAD9 | 8973539, 10407780, 11356167
HMR_3281 | H2O + trans,cis,cis-2,7,10-hexadecatrienoyl-CoA -> (3S)-3-hydroxy-cis,cis-palmito-7,10-dienoyl-CoA | mitochondria | 4.2.1.17 | HADHA and EHHADH and ECHS1 | 9920399, 9568246, 7923814, 10407780, 7775433
HMR_3282 | (3S)-3-hydroxy-cis,cis-palmito-7,10-dienoyl-CoA + NAD+ -> 3-oxo-cis,cis-7,10-hexadecadienoyl-CoA + H+ + NADH | mitochondria | 1.1.1.35, 1.1.1.211 | HSD17B10 and HADHA and HADH | 10407780, 7775433
HMR_3283 | 3-oxo-cis,cis-7,10-hexadecadienoyl-CoA + CoA -> acetyl-CoA + cis,cis-myristo-5,8-dienoyl-CoA | mitochondria | 2.3.1.16, 1.1.1.211 | HADHA and HADHB and ACAA2 | 10407780, 9568246, 7923814, 9920399, 7775433
HMR_3284 | cis,cis-myristo-5,8-dienoyl-CoA + FAD -> FADH2 + trans-2-cis,cis-5,8-tetradecatrienoyl-CoA | mitochondria | 1.3.8.7, 1.3.8.8, 1.3.8.9, 1.3.99.- | ACADVL or ACADM or ACAD9 | 8973539, 10407780, 11356167
HMR_3285 | H2O + trans-2-cis,cis-5,8-tetradecatrienoyl-CoA -> 3(S)-hydroxy-(5Z,8Z)-tetradecadienoyl-CoA | mitochondria | 4.2.1.17 | HADHA and EHHADH and ECHS1 | -
HMR_3286 | 3(S)-hydroxy-(5Z,8Z)-tetradecadienoyl-CoA + NAD+ -> 3-oxo-cis,cis-5,8-tetradecadienoyl-CoA + H+ + NADH | mitochondria | 1.1.1.35, 1.1.1.211 | HSD17B10 and HADHA and HADH | -
HMR_3287 | 3-oxo-cis,cis-5,8-tetradecadienoyl-CoA + CoA -> acetyl-CoA + cis,cis-3,6-dodecadienoyl-CoA | mitochondria | 2.3.1.16, 1.1.1.211 | HADHA and HADHB and ACAA2 | -
HMR_3288 | cis,cis-3,6-dodecadienoyl-CoA + FAD -> FADH2 + trans,cis-lauro-2,6-dienoyl-CoA | mitochondria | 5.3.3.8, 5.3.3.- | ECH1 or ECI1 or ECI2 | 10407780
HMR_3290 | H2O + trans,cis-lauro-2,6-dienoyl-CoA -> (3S)-3-hydroxydodec-cis-6-enoyl-CoA | mitochondria | 4.2.1.17 | HADHA and EHHADH and ECHS1 | 9920399, 10407780, 7923814, 9568246
HMR_3292 | (3S)-3-hydroxydodec-cis-6-enoyl-CoA + NAD+ -> 3-oxolaur-6-cis-enoyl-CoA + H+ + NADH | mitochondria | 1.1.1.35, 1.1.1.211 | HSD17B10 and HADHA and HADH | -
HMR_3293 | 3-oxolaur-6-cis-enoyl-CoA + CoA -> 4-cis-decenoyl-CoA + acetyl-CoA | mitochondria | 2.3.1.16, 1.1.1.211 | HADHA and HADHB and ACAA2 | 7923814, 9920399, 10407780, 9568246
HMR_3294 | 4-cis-decenoyl-CoA + FAD -> 2-trans-4-cis-decadienoyl-CoA + FADH2 | mitochondria | 1.3.8.7, 1.3.8.8, 1.3.8.9, 1.3.99.- | ACADVL or ACADM or ACAD9 | 8973539, 10407780, 11356167
2, 4-Dienoyl Coenzyme A Reductase (NADPH) | 2-trans-4-cis-decadienoyl-CoA + NAD+ -> H+ + NADH + trans-3-decenoyl-CoA | mitochondria | 1.3.1.34 | DECR1 or DECR2 | 7775433, 11356164
HMR_3298 | (2E)-decenoyl-CoA <-> trans-3-decenoyl-CoA | mitochondria | 5.3.3.8 | ECI1 or ECI2 | 11356164, 7775433

Subsystem: Beta oxidation of di-unsaturated fatty acids (n-6) (mitochondrial)